uracil degradation I (reductive) in an organism or community that the file does not name
Subsystem of GCA_051201525.1 (dienerlab/2026_strain_course), a genome-scale metabolic model of an organism or community that the file does not name. It holds 3 reactions and 1 gene.

- NADP + Hydrouracil <-> H+ + NADPH + Uracil in the cytosol. 5,6-Dihydrouracil:NADP+ oxidoreductase (EC 1.3.1.2), encoded by CP170812_1_1505. KEGG R00978; MetaNetX MNXR97814.
- NADP + Dihydrothymine <-> H+ + NADPH + Thymine in the cytosol. 5,6-Dihydrothymine:NADP+ oxidoreductase (EC 1.3.1.2), encoded by CP170812_1_1505. MetaNetX MNXR97815.
- H+ + NADPH + 5-FU <-> NADP + 5-Fluorodihydrouracil in the cytosol. 5,6-dihydro-5-fluorouracil:NADP+ 5-oxidoreductase (EC 1.3.1.2), encoded by CP170812_1_1505. KEGG R08226; MetaNetX MNXR95070.